Cardiolipin Biosynthesis CL(16:0/16:0/16:1(8Z)/16:1(8Z)) (SMP0636780)

Organism: Rattus norvegicus
Category: Metabolite Pathway / Metabolic
Propagated by homology from SMP0205897

Description
Cardiolipin (CL) is an important component of the inner mitochondrial membrane where it constitutes about 20% of the total lipid composition. It is essential for the optimal function of numerous enzymes that are involved in mitochondrial energy metabolism (Wikipedia). Cardiolipin biosynthesis occurs mainly in the mitochondria, but there also exists an alternative synthesis route for CDP-diacylglycerol that takes place in the endoplasmic reticulum. This second route may supplement this pathway. All membrane-localized enzymes are coloured dark green in the image. First, dihydroxyacetone phosphate (or glycerone phosphate) from glycolysis is used by the cytosolic enzyme glycerol-3-phosphate dehydrogenase [NAD(+)] to synthesize sn-glycerol 3-phosphate. Second, the mitochondrial outer membrane enzyme glycerol-3-phosphate acyltransferase esterifies an acyl-group to the sn-1 position of sn-glycerol 3-phosphate to form 1-acyl-sn-glycerol 3-phosphate (lysophosphatidic acid or LPA). Third, the enzyme 1-acyl-sn-glycerol-3-phosphate acyltransferase converts LPA into phosphatidic acid (PA or 1,2-diacyl-sn-glycerol 3-phosphate) by esterifying an acyl-group to the sn-2 position of the glycerol backbone. PA is then transferred to the inner mitochondrial membrane to continue cardiolipin synthesis. Fourth, magnesium-dependent phosphatidate cytidylyltransferase catalyzes the conversion of PA into CDP-diacylglycerol. Fifth, CDP-diacylglycerol--glycerol-3-phosphate 3-phosphatidyltransferase synthesizes phosphatidylglycerophosphate (PGP). Sixth, phosphatidylglycerophosphatase and protein-tyrosine phosphatase dephosphorylates PGP to form phosphatidylglycerol (PG). Last, cardiolipin synthase catalyzes the synthesis of cardiolipin by transferring a phosphatidyl group from a second CDP-diacylglycerol to PG. It requires a divalent metal cation cofactor.

References
PMID 15057822, PMID 22673903, PMID 15489334, PMID 15632090